Cardiolipin Biosynthesis CL(16:1(8Z)/16:1(8Z)/20:4(5Z,8Z,11Z,14Z)/18:2(9Z,12Z)) (SMP0209297)

Organism: Homo sapiens
Category: Metabolic

Summary
Cardiolipin (CL) is an important component of the inner mitochondrial membrane where it constitutes about 20% of the total lipid composition. It is essential for the optimal function of numerous enzymes that are involved in mitochondrial energy metabolism (Wikipedia). Cardiolipin biosynthesis occurs mainly in the mitochondria, but there also exists an alternative synthesis route for CDP-diacylglycerol that takes place in the endoplasmic reticulum. This second route may supplement this pathway. All membrane-localized enzymes are coloured dark green in the image. First, dihydroxyacetone phosphate (or glycerone phosphate) from glycolysis is used by the cytosolic enzyme glycerol-3-phosphate dehydrogenase [NAD(+)] to synthesize sn-glycerol 3-phosphate. Second, the mitochondrial outer membrane enzyme glycerol-3-phosphate acyltransferase esterifies an acyl-group to the sn-1 position of sn-glycerol 3-phosphate to form 1-acyl-sn-glycerol 3-phosphate (lysophosphatidic acid or LPA). Third, the enzyme 1-acyl-sn-glycerol-3-phosphate acyltransferase converts LPA into phosphatidic acid (PA or 1,2-diacyl-sn-glycerol 3-phosphate) by esterifying an acyl-group to the sn-2 position of the glycerol backbone. PA is then transferred to the inner mitochondrial membrane to continue cardiolipin synthesis. Fourth, magnesium-dependent phosphatidate cytidylyltransferase catalyzes the conversion of PA into CDP-diacylglycerol. Fifth, CDP-diacylglycerol--glycerol-3-phosphate 3-phosphatidyltransferase synthesizes phosphatidylglycerophosphate (PGP). Sixth, phosphatidylglycerophosphatase and protein-tyrosine phosphatase dephosphorylates PGP to form phosphatidylglycerol (PG). Last, cardiolipin synthase catalyzes the synthesis of cardiolipin by transferring a phosphatidyl group from a second CDP-diacylglycerol to PG. It requires a divalent metal cation cofactor.

References
PMID 16678169, PMID 21173190, PMID 22409430, PMID 18238778, PMID 24549054, PMID 7772607, PMID 14702039, PMID 17974005